One subsystem of Model Exported from COBRA Toolbox (emilpaulitz/PCM), a genome-scale metabolic model of an organism or community that the file does not name: 15 reactions and 1 gene.

1. PigmentPool (biomass)
   0.1305 beta-Carotene + [PR010401] Chlorophyll_a + 0.3212 [PR010401] Chlorophyll_b + 0.0112 Zeaxanthin + 0.0112 Antheraxanthin + 0.1497 Lutein + 0.0596 neoxanthin + 0.0112 Violaxanthin + 0.1 epsilon-Carotene + 0.1 7,8-Dihydro-beta-carotene + 0.1 (3Z)-Phytochromobilin => Pigments  (chloroplast)

2. BiomassRxn (biomass)
   5 H2O, water + 10 Adenosine 5-triphosphate + NAD+ + 6 NADPH + 2.5 O2, oxygen + Glucose + 5 H+, proton + Pigments + Proteins + Lipid + Starch, X+5 glucose units + Secondary metabolites and precursors prod. in chloroplast + Nucleotides lump metabolite => 5 NADP+ + 10 Adenosine 5-diphosphate + 10 Orthophosphate  (chloroplast)

3. ProteinPool (biomass)
   0.252 L-Glutamyl-tRNA(Glu) + 0.301 L-Alanyl-tRNA + 0.262 L-Arginyl-tRNA(Arg) + 0.073 L-Cysteinyl-tRNA(Cys) + 0.267 Glycyl-tRNA(Gly) + 0.341 L-Seryl-tRNA(Ser) + 0.225 L-Lysyl-tRNA + 0.094 L-Methionyl-tRNA + 0.162 L-Asparaginyl-tRNA(Asn) + 0.194 L-Isoleucyl-tRNA(Ile) + 0.257 L-Valyl-tRNA(Val) + 0.209 L-Aspartyl-tRNA(Asp) + 0.105 L-Tyrosyl-tRNA(Tyr) + 0.502 L-Tryptophanyl-tRNA(Trp) + 0.122 L-Prolyl-tRNA(Pro) + 0.147 Glutaminyl-tRNA + 0.094 L-Histidyl-tRNA(His) + 0.377 L-Leucyl-tRNA + 0.156 L-Phenylalanyl-tRNA(Phe) + 0.192 L-Threonyl-tRNA(Thr) => 0.252 tRNA(Glu) + Proteins + 0.301 tRNA(Ala) + 0.262 tRNA(Arg) + 0.073 tRNA(Cys) + 0.267 tRNA(Gly) + 0.341 tRNA(Ser) + 0.225 tRNA(Lys) + 0.094 tRNA(Met) + 0.162 tRNA(Asn) + 0.194 tRNA(Ile) + 0.257 tRNA(Val) + 0.209 tRNA(Asp) + 0.105 tRNA(Tyr) + 0.502 tRNA(Trp) + 0.122 tRNA(Pro) + 0.147 tRNA(Gln) + 0.094 tRNA(His) + 0.377 tRNA(Leu) + 0.156 tRNA(Phe) + 0.192 tRNA(Thr)  (chloroplast)

4. Magnesium Exchange
   Magnesium_cation [cytosol] <=> Magnesium_cation [chloroplast]

5. Convert general glucose to alpha-glucose
   Glucose => alpha-D-Glucose  (chloroplast)

6. Convert general glucose to beta-glucose
   Glucose => beta-D-Glucose  (chloroplast)

7. ATP pyrophosphohydrolase, EC 3.1.4.1, 3.6.1.8, 3.6.1.9
   H2O, water + Adenosine 5-triphosphate => Diphosphate, Pyrophosphate + Adenosine 5-monophosphate + H+, proton  (chloroplast)

8. NADPH:NAD+ oxidoreductase, EC 1.6.1.1, 1.6.1.2, 1.6.1.3
   NAD+ + NADPH <=> NADH + NADP+  (chloroplast)

9. nucelotidePool (biomass)
   0.31 dATP + 0.18 dGTP + 0.16 dTTP + 0.19 dCTP + 0.16 dUTP <=> Nucleotides lump metabolite  (chloroplast)

10. Pool for B6 vitamers
   Pyridoxamine phosphate + Pyridoxal phosphate + Pyridoxine phosphate + Pyridoxine + Pyridoxal + Pyridoxamine <=> B6 vitamers  (chloroplast)
   Genes: PSEUDO

11. precursorPool (biomass)
   0.1 Glutathione [chloroplast] + 0.1 5,6,7,8-Tetrahydrofolate [chloroplast] + 0.1 Geranyl_diphosphate [chloroplast] + 0.1 Geranylgeranyl_diphosphate [chloroplast] + 0.1 Tetrahydropteroyltri-L-glutamate [chloroplast] + 0.1 Plastoquinone-9 [chloroplast] + 0.1 Xanthoxin [cytosol] + 0.1 4-Aminobenzoate; p-ABA [cytosol] + 0.1 trans-Zeatin riboside [cytosol] + 0.1 FMN; Riboflavin-5-phosphate [chloroplast] + 0.1 FAD; Flavin adenine dinucleotide [chloroplast] + 0.1 Riboflavin [cytosol] + 0.1 Thiamin monophosphate [chloroplast] + 0.1 S-Sulfo-L-cysteine [chloroplast] + 0.1 Phylloquinone [chloroplast] + 0.1 Isoprene [chloroplast] + 0.1 Isochorismate [cytosol] + 0.1 Strigol [cytosol] + 0.1 ent-Kaurene [cytosol] + 0.1 alpha-Tocopherol [cytosol] + B6 vitamers [chloroplast] + 0.1 Melatonin precursor export pseudo metabolite [chloroplast] <=> Secondary metabolites and precursors prod. in chloroplast [chloroplast]

Boundary reactions, chloroplast, leaves the system: H+, proton; H2O, water; (2E,4E,6E)-7-Hydroxy-4-methylhepta-2,4,6-trienal; beta-Ionone.

Subsystem: pseudo reaction